lactis_quercetin (AndrasHartmann/OptPipe), a genome-scale metabolic model of Lactococcus lactis: subsystems with one or two reactions

Central Metabolism
- S 2 Acetolactate + H + 0.5 O2 => CO2 + Diacetyl + H2O in the cytoplasm. oxidative decarboxylation of acetolacate chemical, no gene assigned.
- R R 2 3 Butanediol + Nicotinamide adenine dinucleotide <=> R Acetoin + H + Nicotinamide adenine dinucleotide reduced in the cytoplasm. R R butanediol dehydrogenase (EC 1.1.1.4), encoded by llmg_1642.

Putative
- N Acetyl D mannosamine 6 phosphate => N Acetyl D glucosamine 6 phosphate in the cytoplasm. N acetylmannosamine 6 phoshpate epimerase, encoded by llmg_1317.

Alanine and aspartate metabolism
- 2_Oxoglutarate + L_Aspartate <=> L_Glutamate + Oxaloacetate in the cytoplasm. aspartate transaminase, encoded by llmg_2019.

Nucleotide Metabolism
- dUTP + H2O => dUMP + H + Diphosphate in the cytoplasm. dUTP diphosphatase (EC 3.6.1.-, 3.6.1.23, 3.6.1.9), encoded by llmg_0816 or llmg_0191.
- 2 Deoxy D ribose 1 phosphate <=> 2 Deoxy D ribose 5 phosphate in the cytoplasm. phosphopentomutase deoxyribose (EC 5.4.2.7), encoded by llmg_1601.

Transport Extracellular
- Galactitol [extracellular] + Phosphoenolpyruvate [cytoplasm] => Galactitol 1 phosphate [cytoplasm] + Pyruvate [cytoplasm]. Galactitol transport via PEPPyr PTS, encoded by llmg_0126 and llmg_0127.
- ATP [cytoplasm] + H2O [cytoplasm] + Spermidine [extracellular] => ADP [cytoplasm] + H [cytoplasm] + Phosphate [cytoplasm] + Spermidine [cytoplasm]. spermidine transport via ABC system (EC 3.6.3.31), encoded by llmg_1328 and llmg_1327 and llmg_1326 and llmg_1325.

Putative Transporters
- 4_Aminobutanoate [cytoplasm] + L_Glutamate [extracellular] <=> 4_Aminobutanoate [extracellular] + L_Glutamate [cytoplasm]. 4 aminobutyrateglutamate antiport, encoded by llmg_1178.

Glutamate metabolism
- L_Glutamate + H => 4_Aminobutanoate + CO2 in the cytoplasm. glutamate decarboxylase (EC 4.1.1.15), encoded by llmg_1179.

Valine leucine and isoleucine metabolism
- 2_Oxoglutarate + L_Isoleucine <=> S 3 Methyl 2 oxopentanoate + L_Glutamate in the cytoplasm. isoleucine transaminase (EC 2.6.1.42), encoded by llmg_1181.
- 2_Oxoglutarate + L_Valine <=> 3 Methyl 2 oxobutanoate + L_Glutamate in the cytoplasm. valine transaminase (EC 2.6.1.42, 2.6.1.6), encoded by llmg_1181.

Other
- Ammonium <=> H + Ammonia in the cytoplasm. nh4 Dissociation, no gene assigned.

Glycine and Serine Metabolism
- 3_Phosphohydroxypyruvate + L_Glutamate => 2_Oxoglutarate + O Phospho L serine in the cytoplasm. phosphoserine transaminase (EC 2.6.1.52), encoded by llmg_0565.
- H2O + O Phospho L serine => Phosphate + L_Serine in the cytoplasm. phosphoserine phosphatase L serine (EC 3.1.3.3), encoded by llmg_0567.

Pentose Phosphate Cycle
- alpha D Ribose 5 phosphate <=> D Ribulose 5 phosphate in the cytoplasm. ribose 5 phosphate isomerase (EC 5.3.1.6), encoded by llmg_2511 or llmg_0958.

Cplx Carb
- ATP + L_Lysine + UDP N acetylmuramoyl L alanyl D glutamate => ADP + 2 H + Phosphate + UDP N acetylmuramoyl L alanyl D glutamyl L lysine in the cytoplasm. UDP N acetylmuramoyl L alanyl D glutamate lysine synthetase alpha glutamate (EC 6.3.2.7), encoded by llmg_1465 or llmg_1989.
- H2O + Undecaprenyl_diphosphate => H + Phosphate + Undecaprenyl_phosphate in the cytoplasm. undecaprenyl diphosphatase, no gene assigned.

Lipid Cell Wall Metabolism
- UDPglucose <=> UDPgalactose in the cytoplasm. UDPglucose 4 epimerase (EC 5.1.3.2), encoded by llmg_2233.

amino acid metabolism
- ATP + tRNA Val + L_Valine => AMP + H + Diphosphate + L Valyl tRNA Val in the cytoplasm. Valyl tRNA synthetase (EC 6.1.1.9), encoded by llmg_2455.